siroheme biosynthesis in an organism or community that the file does not name
Subsystem of Generated by homology with MetaCyc database (JunGeng/Microbiota-D3), a genome-scale metabolic model of an organism or community that the file does not name. It holds 4 reactions and 2 genes.

1. uroporphyrinogen-III C-methyltransferase;uroporphyrin-III (C2)-methyltransferase;S-adenosyl-L-methionine:uroporphyrinogen-III C-methyltransferase;uroporphyrinogen-III (C2)-methyltransferase
   S-Adenosyl-L-methionine + uroporphyrinogen-III -> S-adenosyl-L-homocysteine + precorrin-1 + H+  (system)
   Genes: WP_012741774.1 or WP_012741776.1

2. uroporphyrinogen-III (C7)-methyltransferase;uroporphyrin-III (C7)-methyltransferase;precorrin-1 C-methyltransferase;S-adenosyl-L-methionine:precorrin-1 C-methyltransferase
   precorrin-1 + S-Adenosyl-L-methionine -> S-adenosyl-L-homocysteine + precorrin-2  (system)
   Genes: WP_012741774.1 or WP_012741776.1

3. precorrin-2 dehydrogenase, EC 1.3.1.76
   precorrin-2 + NAD+ -> NADH + 2 H+ + sirohydrochlorin  (system)
   Genes: WP_012741774.1 or WP_012741776.1

4. sirohydrochlorin ferrochelatase, EC 4.99.1.4
   Fe2+ + sirohydrochlorin -> 2 H+ + siroheme  (system)
   Genes: WP_012741774.1 or WP_012741776.1

Genes: WP_012741774.1, WP_012741776.1